# Nicotinate and nicotinamide metabolism - Methanosarcina sp. MTP4
KEGG pathway metm00760
Organism: Methanosarcina sp. MTP4 (Prokaryotes > Archaea > Methanobacteriota > Methanosarcina)
Genes are placed on KEGG's reference pathway by orthology. The organism may not use every step.
Class: Metabolism > Metabolism of cofactors and vitamins

NAD biosynthesis, aspartate => quinolinate => NAD (module M00115, partly present):
1. L-Aspartate => Iminoaspartate. L-Aspartate + NAD+ <=> Iminoaspartate + NADH + H+ (R07410, EC 1.4.1.21). Catalysed by aspartate dehydrogenase: MSMTP_2527. Alternatively: L-Aspartate + NADP+ <=> Iminoaspartate + NADPH + H+ (R07407, EC 1.4.1.21). Catalysed by aspartate dehydrogenase: MSMTP_2527.
2. Iminoaspartate => Quinolinate. Quinolinate + 2 H2O + Orthophosphate <=> Iminoaspartate + Glycerone phosphate (R04292, EC 2.5.1.72). Catalysed by quinolinate synthase: MSMTP_2526.
3. Quinolinate => Nicotinate D-ribonucleotide. Nicotinate D-ribonucleotide + Diphosphate + CO2 <=> Quinolinate + 5-Phospho-alpha-D-ribose 1-diphosphate (R03348, EC 2.4.2.19). Catalysed by nicotinate-nucleotide pyrophosphorylase (carboxylating): MSMTP_2528, MSMTP_2991.
4. Nicotinate D-ribonucleotide <=> Deamino-NAD+. ATP + Nicotinate D-ribonucleotide <=> Diphosphate + Deamino-NAD+ (R03005, EC 2.7.7.1). Catalysed by nicotinamide-nucleotide adenylyltransferase: MSMTP_0748.
5. Deamino-NAD+ => NAD+. ATP + Deamino-NAD+ + Ammonia <=> AMP + Diphosphate + NAD+ (R00189, EC 6.3.1.5). Catalysed by NAD+ synthase: MSMTP_0762, MSMTP_2366.

Further reactions:
- Succinate semialdehyde => Succinate. Succinate semialdehyde + NAD+ + H2O <=> Succinate + NADH + H+ (R00713, EC 1.2.1.16). Catalysed by succinate-semialdehyde dehydrogenase / glutarate-semialdehyde dehydrogenase: MSMTP_2149.
- Succinate semialdehyde => Succinate. Succinate semialdehyde + NADP+ + H2O <=> Succinate + NADPH + H+ (R00714, EC 1.2.1.16, 1.2.1.79). Catalysed by succinate-semialdehyde dehydrogenase / glutarate-semialdehyde dehydrogenase: MSMTP_2149.
- Nicotinate D-ribonucleotide <=> Nicotinate. Nicotinate D-ribonucleotide + Diphosphate + ADP + Orthophosphate <=> Nicotinate + 5-Phospho-alpha-D-ribose 1-diphosphate + ATP + H2O + H+ (R01724, EC 6.3.4.21). Catalysed by nicotinate phosphoribosyltransferase: MSMTP_1780.
- Nicotinate D-ribonucleotide => Nicotinate D-ribonucleoside. Nicotinate D-ribonucleotide + H2O <=> Nicotinate D-ribonucleoside + Orthophosphate (R03346, EC 3.1.3.5). Catalysed by 5'/3'-nucleotidase: MSMTP_3163.
- Deamino-NAD+ => Nicotinate D-ribonucleotide. Deamino-NAD+ + H2O <=> AMP + Nicotinate D-ribonucleotide (R03004, EC 3.6.1.22). Catalysed by NAD+ diphosphatase: MSMTP_2019, MSMTP_2951.
- NAD+ => Nicotinamide D-ribonucleotide. NAD+ + H2O <=> AMP + Nicotinamide D-ribonucleotide (R00103, EC 3.6.1.22). Catalysed by NAD+ diphosphatase: MSMTP_2019, MSMTP_2951.
- Nicotinamide D-ribonucleotide <=> NAD+. ATP + Nicotinamide D-ribonucleotide <=> Diphosphate + NAD+ (R00137, EC 2.7.7.1). Catalysed by nicotinamide-nucleotide adenylyltransferase: MSMTP_0748.
- NAD+ => NADP+. ATP + NAD+ <=> ADP + NADP+ (R00104, EC 2.7.1.23). Catalysed by NAD+ kinase: MSMTP_1362.
- Nicotinamide D-ribonucleotide => Nicotinamide-beta-riboside. Nicotinamide D-ribonucleotide + H2O <=> Nicotinamide-beta-riboside + Orthophosphate (R02323, EC 3.1.3.5). Catalysed by 5'/3'-nucleotidase: MSMTP_3163.

Compounds on the reference map, across all species:
NAD+; NADP+; Pyruvate; Succinate; L-Aspartate; Glycerone phosphate; Fumarate; Nicotinamide; Propanoate; Succinate semialdehyde; Nicotinate; 4-Aminobutanoate; Nicotinamide D-ribonucleotide; Nicotine; Deamino-NAD+; 2,3-Dimethylmaleate; 6-Hydroxynicotinate; (S)-6-Hydroxynicotine; 2,5-Dihydroxypyridine; Nicotinate D-ribonucleotide; 6-Hydroxypseudooxynicotine; Maleic acid; Maleamate; Methylitaconate; 1-Methylnicotinamide; 2-Methyleneglutarate; (R)-6-Hydroxynicotine; 2,6-Dihydroxypyridine; Nicotinamide-beta-riboside; 2,3,6-Trihydroxypyridine; (2R,3S)-2,3-Dimethylmalate; Quinolinate; 6-Oxo-1,4,5,6-tetrahydronicotinate; Nicotinurate; Iminoaspartate; Nicotinate D-ribonucleoside; N1-Methyl-2-pyridone-5-carboxamide; N1-Methyl-4-pyridone-5-carboxamide; 1-Methylpyrrolinium; 2,6-Dihydroxynicotinate; 2,6-Dihydroxypseudooxynicotine; 4-Methylaminobutyrate; 2,6-Dihydroxy-N-methylmyosmine; Blue pigment; 2-Formylglutarate; (R)-Nicotine; (S)-2-(Hydroxymethyl)glutarate; N-Formylmaleamic acid; 4-Oxo-1-(3-pyridyl)-1-butanone; 3-Succinoylpyridine; 6-Hydroxy-3-succinoylpyridine; Pseudooxynicotine; 3,3'-Bipyridine-2,2',5,5',6,6'-hexol; 5-(N-Methyl-4,5-dihydro-1H-pyrrol-2-yl)pyridin-2-ol; N-Methylmyosmine

Related pathways:
- Citrate cycle (TCA cycle); Alanine, aspartate and glutamate metabolism; Tryptophan metabolism; Pyruvate metabolism; C5-Branched dibasic acid metabolism
